# Novobiocin biosynthesis - Thermosipho sp. 1063
KEGG pathway thp00401
Organism: Thermosipho sp. 1063 (Prokaryotes > Bacteria > Thermotogota > Thermosipho)
Genes are placed on KEGG's reference pathway by orthology. The organism may not use every step.
Class: Metabolism > Biosynthesis of other secondary metabolites

Reactions:
L-Tyrosine <=> 3-(4-Hydroxyphenyl)pyruvate. L-Tyrosine + 2-Oxoglutarate <=> 3-(4-Hydroxyphenyl)pyruvate + L-Glutamate (R00734, EC 2.6.1.1, 2.6.1.9). Catalysed by aspartate aminotransferase: BG95_03280, BG95_07035; histidinol-phosphate aminotransferase: BG95_05075.
